SRR9274978.asm1 (Gibbons-Lab/2021_microbiome_course_data): Pentose and glucuronate interconversions
Organism: an organism or community that the file does not name
6 reactions and 3 genes.
The model file names no subsystems; reactions are grouped by the subsystem or pathway that their identifiers have in BiGG, VMH, KEGG or MetaCyc, so a group may be only a fragment of its pathway.

1. D-arabinitol transport in via proton symporter (ABTpp2)
   D-Arabitol [extracellular space] + H+ [extracellular space] -> D-Arabitol [cytosol] + H+ [cytosol]
   Genes: k141_115_61

2. D-arabitol dehydrogenase (ABTDG), EC 1.1.1.11
   D-Arabitol + NAD+ <-> H+ + NADH + D-Xylulose  (cytosol)

3. Arabinose reductase (ARABR), EC 1.1.1.2, 1.1.1.21
   L-Arabinose + H+ + NADPH -> L Arabinitol + NADP+  (cytosol)
   Genes: k141_100_286 or k141_105_97

4. Ribitol transport in via proton symporter (Rbtt2)
   H+ [extracellular space] + Ribitol [extracellular space] -> H+ [cytosol] + Ribitol [cytosol]
   Genes: k141_115_61

5. Ribitol dehydrogenase (RBTDG), EC 1.1.1.56
   NAD+ + Ribitol <-> H+ + NADH + D-Ribulose  (cytosol)

6. D-ribulokinase (D-ribulose) (RBK_Dr), EC 2.7.1.16, 2.7.1.47
   ATP + D-Ribulose -> ADP + H+ + D-Ribulose 5-phosphate  (cytosol)